One subsystem of AGORA2 Campylobacter jejuni subsp jejuni ICDCCJ07001, a genome-scale metabolic model of Campylobacter jejuni subsp jejuni ICDCCJ07001, version 2.01: 22 reactions and 19 genes.

1. glucosamine-1-phosphate N-acetyltransferase, EC 2.3.1.157
   Acetyl-CoA + D-Glucosamine 1-phosphate => N-Acetyl-D-glucosamine 1-phosphate + CoA + H+  (cytosol)
   Genes: 757425.3.936_5_4.peg

2. glutamine synthetase (uaaAgld), EC 6.3.1.2
   ATP + Ammonium + Undecaprenyl-diphospho-N-acetylmuramoyl-(N-acetylglucosamine)-L-alanyl-D-glutamyl-L-lysyl-D-alanyl-D-alanine => ADP + H+ + phosphate + Undecaprenyl-diphospho-N-acetylmuramoyl-(N-acetylglucosamine)-L-alanyl-D-glutaminyl-L-lysyl-D-alanyl-D-alanine  (cytosol)
   Genes: ICDCCJ07001_RS03345

3. Hexadecanoyl(palmitoyl)-glycerol-3-phosphate O-acyltransferase
   Glycerol 3-phosphate + fa6coa,Iso-C16:0 CoA Isohexadecanoyl-CoA <=> 1-hexadecanoyl-sn-glycerol 3-phosphate + CoA  (cytosol)
   Genes: ICDCCJ07001_RS01700 and ICDCCJ07001_RS01560

4. phosphoglucosamine mutase, EC 5.4.2.10
   D-Glucosamine 1-phosphate <=> D-Glucosamine 6-phosphate  (cytosol)
   Genes: 757425.3.1564_3.peg or 757425.3.1565_3.peg or 757425.3.1566_3.peg or 757425.3.416_3.peg

5. Stearoyl-glycerol-3-phosphate O-acyltransferase
   Glycerol 3-phosphate + Stearoyl-CoA (n-C18:0CoA) => 1-octadecanoyl-sn-glycerol 3-phosphate + CoA  (cytosol)
   Genes: ICDCCJ07001_RS01700 and ICDCCJ07001_RS01560

6. Tetradecanoyl-CoA(myristoyl)-glycerol-3-phosphate O-acyltransferase
   Glycerol 3-phosphate + Tetradecanoyl-CoA (n-C14:0CoA) <=> 1-tetradecanoyl-sn-glycerol 3-phosphate + CoA  (cytosol)
   Genes: ICDCCJ07001_RS01560 and ICDCCJ07001_RS01700

7. DTDP-4-Dehydrorhamnose 3, 5-Epimerase, EC 5.1.3.13
   dTDP-4-dehydro-6-deoxy-alpha-D-glucose(2-) => dTDP-4-dehydro-6-deoxy-L-mannose(2-)  (cytosol)
   Genes: ICDCCJ07001_RS07200 or ICDCCJ07001_RS07175

8. UDP-N-acetylenolpyruvoylglucosamine reductase, EC 1.1.1.158
   H+ + NADPH + UDP-N-acetyl-3-O-(1-carboxyvinyl)-D-glucosamine => NADP+ + UDP-N-acetylmuramate  (cytosol)
   Genes: ICDCCJ07001_RS08410

9. UDP-N-acetylmuramoyl-L-alanine synthetase, EC 6.3.2.8
   L-alanine + ATP + UDP-N-acetylmuramate => ADP + H+ + phosphate + UDP-N-acetylmuramoyl-L-alanine  (cytosol)

10. UDP-N-acetylmuramoyl-L-alanyl-D-glutamate synthetase, EC 6.3.2.9
   ATP + D-Glutamate + UDP-N-acetylmuramoyl-L-alanine => ADP + H+ + phosphate + UDP-N-acetylmuramoyl-L-alanyl-D-glutamate  (cytosol)
   Genes: ICDCCJ07001_RS02095

11. UDP-N-acetylmuramoyl-L-alanyl-D-glutamyl-meso-2,6-diaminopimelate synthetase, EC 6.3.2.13
   meso-2,6-Diaminoheptanedioate + ATP + UDP-N-acetylmuramoyl-L-alanyl-D-glutamate => ADP + H+ + phosphate + UDP-N-acetylmuramoyl-L-alanyl-D-gamma-glutamyl-meso-2,6-diaminopimelate  (cytosol)
   Genes: ICDCCJ07001_RS08210

12. UDP-N-acetylmuramoyl-L-alanyl-D-glutamyl-meso-2,6-diaminopimeloyl-D-alanyl-D-alanine synthetase, EC 6.3.2.15
   D-Alanyl-D-alanine + ATP + UDP-N-acetylmuramoyl-L-alanyl-D-gamma-glutamyl-meso-2,6-diaminopimelate => ADP + H+ + phosphate + UDP-N-acetylmuramoyl-L-alanyl-D-glutamyl-meso-2,6-diaminopimeloyl-D-alanyl-D-alanine  (cytosol)

13. phospho-N-acetylmuramoyl-pentapeptide-transferase (meso-2,6-diaminopimelate), EC 2.7.8.13
   Undecaprenyl phosphate + UDP-N-acetylmuramoyl-L-alanyl-D-glutamyl-meso-2,6-diaminopimeloyl-D-alanyl-D-alanine => Undecaprenyl-diphospho-N-acetylmuramoyl-L-alanyl-D-glutamyl-meso-2,6-diaminopimeloyl-D-alanyl-D-alanine + UMP  (cytosol)
   Genes: ICDCCJ07001_RS02100

14. UDP-N-acetylglucosamine-N-acetylmuramyl-(pentapeptide)pyrophosphoryl-undecaprenol N-acetylglucosamine transferase, EC 2.4.1.227
   UDP-N-acetyl-alpha-D-glucosamine(2-) + Undecaprenyl-diphospho-N-acetylmuramoyl-L-alanyl-D-glutamyl-meso-2,6-diaminopimeloyl-D-alanyl-D-alanine => H+ + Undecaprenyl-diphospho-N-acetylmuramoyl-(N-acetylglucosamine)-L-ala-D-glu-meso-2,6-diaminopimeloyl-D-ala-D-ala + UDP  (cytosol)
   Genes: ICDCCJ07001_RS05320

15. glutamine synthetase (uaagmda), EC 6.3.1.2
   ATP + Ammonium + Undecaprenyl-diphospho-N-acetylmuramoyl-(N-acetylglucosamine)-L-ala-D-glu-meso-2,6-diaminopimeloyl-D-ala-D-ala => ADP + H+ + phosphate + Undecaprenyl-diphospho-N-acetylmuramoyl-(N-acetylglucosamine)-L-alanyl-D-glutaminyl-meso-2,6-diaminopimeloyl-D-alanyl-D-alanine  (cytosol)
   Genes: ICDCCJ07001_RS03345

16. Peptidoglycan subunit synthesis
   Peptidoglycan polymer (n-1 subunits) + H+ + Undecaprenyl-diphospho-N-acetylmuramoyl-(N-acetylglucosamine)-L-ala-D-glu-meso-2,6-diaminopimeloyl-D-ala-D-ala => Peptidoglycan polymer (n subunits) + CO2 + Undecaprenyl diphosphate  (cytosol)
   Genes: ICDCCJ07001_RS02440

17. undecaprenyl-diphosphatase, EC 3.6.1.27
   H2O + Undecaprenyl diphosphate => H+ + phosphate + Undecaprenyl phosphate  (cytosol)
   Genes: ICDCCJ07001_RS01025

18. phospho-N-acetylmuramoyl-pentapeptide-transferase (gamma-glutamate), EC 2.7.8.13
   UDP-N-acetylmuramoyl-L-alanyl-gamma-D-glutamyl-L-lysyl-D-alanyl-D-alanine + Undecaprenyl phosphate => Undecaprenyl-diphospho-N-acetylmuramoyl-L-alanyl-gamma-D-glutamyl-L-lysyl-D-alanyl-D-alanine + UMP  (cytosol)
   Genes: ICDCCJ07001_RS02100

19. UDP-N-acetylglucosamine-N-acetylmuramyl-(pentapeptide)pyrophosphoryl-undecaprenol N-acetylglucosamine transferase, EC 2.4.1.227
   Undecaprenyl-diphospho-N-acetylmuramoyl-L-alanyl-gamma-D-glutamyl-L-lysyl-D-alanyl-D-alanine + UDP-N-acetyl-alpha-D-glucosamine(2-) => H+ + Undecaprenyl-diphospho-N-acetylmuramoyl-(N-acetylglucosamine)-L-alanyl-gamma-D-glutamyl-L-lysyl-D-alanyl-D-alanine + UDP  (cytosol)
   Genes: ICDCCJ07001_RS05320

20. glutamine synthetase (uaaGgla), EC 6.3.1.2
   ATP + Ammonium + Undecaprenyl-diphospho-N-acetylmuramoyl-(N-acetylglucosamine)-L-alanyl-gamma-D-glutamyl-L-lysyl-D-alanyl-D-alanine => ADP + H+ + phosphate + Undecaprenyl-diphospho-N-acetylmuramoyl-(N-acetylglucosamine)-L-alanyl-D-isoglutaminyl-L-lysyl-D-alanyl-D-alanine  (cytosol)
   Genes: ICDCCJ07001_RS03345

21. Undecaprenyl diphosphate synthase, EC 2.5.1.31
   Farnesyl diphosphate + 8 Isopentenyl diphosphate => 8 Diphosphate + Undecaprenyl diphosphate  (cytosol)
   Genes: ICDCCJ07001_RS04230

22. URFGTT, EC 2.1.1.-
   2-Octaprenyl-6-methoxy-1,4-benzoquinone + S-Adenosyl-L-methionine => 2-Octaprenyl-3-methyl-6-methoxy-1,4-benzoquinone + S-Adenosyl-L-homocysteine + H+  (cytosol)
   Genes: 757425.3.377_13.peg

Subsystem: Cell wall biosynthesis